2420309.3 (emmamglass/PATHGENN): Alanine, aspartate and glutamate metabolism
Organism: Streptococcus sp. FDAARGOS_521
13 reactions and 18 genes.
The model file names no subsystems; reactions are grouped by the subsystem or pathway that their identifiers have in BiGG, VMH, KEGG or MetaCyc, so a group may be only a fragment of its pathway.
Identifiers like sag:SAG1124 are KEGG genes, often of other species, which seem to stand in for this genome's matching genes.

1. Succinate-Semialdehyde Dehydrogenase (Nad(P)+), EC 1.2.1.16, 1.2.1.79
   4-Oxobutanoate + H2O + NADP <=> NADPH + Succinate + 2 H+  (cytosol)
   Genes: sag:SAG1124

2. Succinate-semialdehyde dehydrogenase, EC 1.2.1.16, 1.2.1.24
   H2O + NAD + 4-Oxobutanoate <=> NADH + Succinate + 2 H+  (cytosol)
   Genes: sag:SAG1124

3. ALT, EC 2.6.1.2
   L-Alanine + 2-Oxoglutarate <=> Pyruvate + L-Glutamate  (cytosol)
   Genes: sag:SAG1676 or lrn:CMV25_06685

4. Glutamate Dehydrogenase 2, EC 1.4.1.3, 1.4.1.4
   H2O + NADP + L-Glutamate <=> NADPH + NH3 + 2-Oxoglutarate + H+  (cytosol)
   Genes: sag:SAG1335

5. Glucosamine--Fructose-6-Phosphate Aminotransferase (Isomerizing), EC 2.6.1.16
   L-Glutamine + D-fructose-6-phosphate <=> L-Glutamate + D-Glucosamine phosphate  (cytosol)
   Genes: sag:SAG0944

6. Glutamate-Ammonia Ligase, EC 6.3.1.2
   ATP + NH3 + L-Glutamate => ADP + Phosphate + L-Glutamine + H+  (cytosol)
   Genes: sag:SAG1763

7. GLUN, EC 3.5.1.2, 3.5.1.38, 6.3.5.4
   H2O + L-Glutamine => NH3 + L-Glutamate  (cytosol)
   Genes: sag:SAG1042 or sag:SAG1362 or haxi:HAALTHF_04080n or sag:SAG1363 or sag:SAG1043

8. ASNN, EC 3.5.1.1, 3.5.1.38
   L-Asparagine + H2O => NH3 + L-Aspartate  (cytosol)
   Genes: lec:LGMK_02530 or sag:SAG1679

9. ARGSS, EC 6.3.4.5
   ATP + L-Aspartate + Citrulline => L-Argininosuccinate + PPi + AMP + 2 H+  (cytosol)
   Genes: sag:SAG0125

10. 2-(Nomega-L-arginino)succinate arginine-lyase (fumarate-forming), EC 4.3.2.1
   L-Argininosuccinate <=> L-Arginine + Fumarate  (cytosol)
   Genes: sag:SAG0126

11. L-Aspartate ammonia-lyase, EC 3.5.1.38, 4.3.1.1
   L-Aspartate <=> NH3 + Fumarate  (cytosol)
   Genes: nev:NTE_00759

12. L-Aspartate:ammonia ligase (AMP-forming), EC 6.3.1.1, 6.3.5.4
   ATP + NH3 + L-Aspartate => PPi + AMP + 2 H+ + L-Asparagine  (cytosol)
   Genes: sag:SAG0450

13. L-Asparagine:2-oxo-acid aminotransferase, EC 2.6.1.14
   2-Oxo acid + L-Asparagine <=> 2-Oxosuccinamate + L-Amino acid  (cytosol)
   Genes: sag:SAG0525

Genes: sag:SAG1676, lrn:CMV25_06685, lec:LGMK_02530, sag:SAG1679, sag:SAG1042, sag:SAG1362, haxi:HAALTHF_04080n, sag:SAG1363, sag:SAG1043, sag:SAG1335, sag:SAG0944, sag:SAG0125, sag:SAG1763, sag:SAG0126, sag:SAG0450, nev:NTE_00759, sag:SAG1124, sag:SAG0525